Synthesis and degradation of ketone bodies in Yarrowia lipolytica
Subsystem of Genome-scale model of Yarrowia lipolytica W29 (Wheeldon-Lab/iyali26_gem), a genome-scale metabolic model of Yarrowia lipolytica. It holds 5 reactions and 4 genes.

- H2O + acetyl-CoA + acetoacetyl-CoA -> H+_p+1 + coenzyme A + 3-hydroxy-3-methylglutaryl-CoA in the cytoplasm. hydroxymethylglutaryl CoA synthase (EC 2.3.3.10), encoded by YALI1_F38116g [YALI1F38116g] or YALI1_E16451g [YALI1E16451g].
- NAD + (R)-3-Hydroxybutanoate <-> H+_p+1 + NADH + acetoacetate in the cytoplasm. (R)-3-Hydroxybutanoate:NAD+ oxidoreductase, encoded by YALI1_E16451g [YALI1E16451g].
- H2O + acetyl-CoA + acetoacetyl-CoA -> H+_p+1 + coenzyme A + 3-hydroxy-3-methylglutaryl-CoA in the mitochondria. hydroxymethylglutaryl CoA synthase (EC 2.3.3.10), encoded by YALI1_F38116g [YALI1F38116g] or YALI1_E16451g [YALI1E16451g].
- succinyl-CoA + acetoacetate + H+_p+1 <-> acetoacetyl-CoA + succinate in the mitochondria. succinyl-CoA:acetoacetate CoA-transferase (EC 2.8.3.5), encoded by YALI1_F34029g [YALI1F34029g].
- 3-hydroxy-3-methylglutaryl-CoA -> acetyl-CoA + acetoacetate + H+_p+1 in the mitochondria. hydroxymethylglutaryl-CoA lyase (EC 4.1.3.4), encoded by YALI1_B29483g [YALI1B29483g].

Genes: YALI1_F38116g, YALI1_E16451g, YALI1_F34029g, YALI1_B29483g